One subsystem of Lactobacillus_SEED_model (Devlin-Moyer/macaw), a genome-scale metabolic model of an organism or community that the file does not name: 3 reactions and 2 genes.
The model file names no subsystems; reactions are grouped by the subsystem or pathway that their identifiers have in BiGG, VMH, KEGG or MetaCyc, so a group may be only a fragment of its pathway.

- H2O + Inositol 1-phosphate -> Phosphate + L-Inositol in the cytosol_0. 1D myo Inositol 1 phosphate phosphohydrolase (EC 3.1.3.25), encoded by NC_004567.2_prot_YP_004889890.1_1778.
- H2O + Inositol 4-phosphate -> Phosphate + L-Inositol in the cytosol_0. 1D myo Inositol 4 phosphate phosphohydrolase (EC 3.1.3.25), encoded by NC_004567.2_prot_YP_004889890.1_1778.
- 2-Inosose -> H2O + DKDI in the cytosol_0. 2,4,6/3,5-Pentahydroxycyclohexanone hydro-lyase (EC 4.2.1.44), encoded by NC_004567.2_prot_YP_004891082.1_2944.

Genes: NC_004567.2_prot_YP_004889890.1_1778, NC_004567.2_prot_YP_004891082.1_2944

Subsystem: Inositol phosphate metabolism